Path2Models BMID000000140728: Limonene and pinene degradation
Organism: Shewanella sp. (strain W3-18-1)
3 reactions and 3 genes.
The model assigns no subsystems; reactions are grouped by the KEGG pathway of their KEGG reaction, so a group may be only a fragment of its pathway. Arrows are two-way because the pipeline did not curate directions.

1. Aldehyde:NAD+ oxidoreductase (MNXR4546_i), EC 1.2.1.3
   H2O + perillyl aldehyde + NAD(+) <-> 2 H(+) + NADH(2-) + perillate  (intracellular)
   Genes: Sputw3181_0214
   KEGG R06366

2. trans-2-Methyl-5-isopropylhexa-2,5-dienoyl-CoA hydro-lyase (MNXR4971_i), EC 4.2.1.17
   3-Hydroxy-2,6-dimethyl-5-methylene-heptanoyl-CoA <-> trans-2-Methyl-5-isopropylhexa-2,5-dienoyl-CoA + H2O  (intracellular)
   Genes: Sputw3181_0013 or Sputw3181_1549
   KEGG R06412

3. cis-2-Methyl-5-isopropylhexa-2,5-dienoyl-CoA hydro-lyase (MNXR1023_i), EC 4.2.1.17
   3-Hydroxy-2,6-dimethyl-5-methylene-heptanoyl-CoA <-> cis-2-Methyl-5-isopropylhexa-2,5-dienoyl-CoA + H2O  (intracellular)
   Genes: Sputw3181_0013 or Sputw3181_1549
   KEGG R06411